One subsystem of L_acidophilus_La_14 (BioSystemsUM/lab_models), a genome-scale metabolic model of an organism or community that the file does not name: 13 reactions and 14 genes.
The model file names no subsystems; reactions are grouped by the subsystem or pathway that their identifiers have in BiGG, VMH, KEGG or MetaCyc, so a group may be only a fragment of its pathway.

1. Undecaprenyl-diphosphatase
   H2O + Undecaprenyl diphosphate => H+ + Phosphate + Undecaprenyl phosphate  (cytoplasm)
   Genes: LA14_1019

2. Phosphoglucosamine mutase, EC 5.4.2.10
   D-Glucosamine 1-phosphate <=> D-Glucosamine 6-phosphate  (cytoplasm)
   Genes: LA14_0742

3. UDPgalactopyranose mutase, EC 5.4.99.9
   UDPgalactose <=> UDP-D-galacto-1,4-furanose  (cytoplasm)
   Genes: epsJ [LA14_1729] or epsJ [LA14_1728]

4. Glutamine-fructose-6-phosphate transaminase, EC 2.6.1.16
   Beta-D-Fructose 6-phosphate + L-Glutamine => D-Glucosamine 6-phosphate + L-Glutamate  (cytoplasm)
   Genes: LA14_0490

5. Glutamate racemase, EC 5.1.1.3
   L-Glutamate <=> D-Glutamate  (cytoplasm)
   Genes: LA14_0420

6. UTP-glucose-1-phosphate uridylyltransferase (irreversible), EC 2.7.7.64, 2.7.7.9
   D-Glucose 1-phosphate + H+ + UTP <=> Diphosphate + UDPglucose  (cytoplasm)
   Genes: LA14_0654 or LA14_1722

7. Glucosamine-1-phosphate N-acetyltransferase, EC 2.3.1.157, 2.3.1.4
   Acetyl-CoA + D-Glucosamine 1-phosphate => N-Acetyl-D-glucosamine 1-phosphate + CoA + H+  (cytoplasm)
   Genes: LA14_0215

8. UDP-N-acetylglucosamine diphosphorylase, EC 2.7.7.23
   N-Acetyl-D-glucosamine 1-phosphate + H+ + UTP => Diphosphate + UDP-N-acetyl-D-glucosamine  (cytoplasm)
   Genes: LA14_0215

9. UDP-N-acetylglucosamine 2-epimerase, EC 5.1.3.14
   UDP-N-acetyl-D-glucosamine <=> UDP-N-acetyl-D-mannosamine  (cytoplasm)
   Genes: LA14_1723 or LA14_0649

10. UDP-N-acetylglucosamine 1-carboxyvinyltransferase, EC 2.5.1.7
   Phosphoenolpyruvate + UDP-N-acetyl-D-glucosamine => Phosphate + UDP-N-acetyl-3-O-(1-carboxyvinyl)-D-glucosamine  (cytoplasm)
   Genes: LA14_0230

11. UDP-N-acetylenolpyruvoylglucosamine reductase, EC 1.3.1.98
   H+ + NADPH + UDP-N-acetyl-3-O-(1-carboxyvinyl)-D-glucosamine => NADP+ + UDP-N-acetylmuramate  (cytoplasm)
   Genes: LA14_0735

12. UDP-N-acetylmuramoyl-L-alanine synthetase, EC 6.3.2.8
   L-Alanine + ATP + UDP-N-acetylmuramate => ADP + H+ + Phosphate + UDP-N-acetylmuramoyl-L-alanine  (cytoplasm)
   Genes: LA14_1571

13. D-alanine-D-alanine ligase (reversible), EC 6.3.2.4
   2 D-Alanine + ATP => ADP + D-Alanyl-D-alanine + H+ + Phosphate  (cytoplasm)
   Genes: LA14_0138

Subsystem: Cell Envelope Biosynthesis